iBif452 (opencobra/cobratoolbox): Exchange
Organism: an organism or community that the file does not name
22 reactions.

Boundary reactions, extracellular space, both ways: Ammonium_H3N; Phosphate_H3O4P; H2O_H2O; CO2_CO2; Glycolaldehyde_C2H4O2; Hydrogen sulfide_H2S; L-Valine_C5H11NO2; L-Isoleucine_C6H13NO2; L-Leucine_C6H13NO2; L-Arginine_C6H14N4O2; L-Threonine_C4H9NO3; L-Proline_C5H9NO2; L-Cysteine_C3H7NO2S; L-Serine_C3H7NO3; L-Glutamine_C5H10N2O3.

Boundary reactions, extracellular space, leaves the system: L-Lactate_C3H5O3; Ethanol_C2H6O; Succinate_C4H6O4; Formate_CH2O2.

Boundary reactions, extracellular space, enters the system: L-Methionine_C5H11NO2S; L-Glutamate_C5H9NO4.

Boundary reactions, extracellular space, closed by default: Orotate_C5H4N2O4.